Cardiolipin Biosynthesis CL(16:1(8Z)/16:1(8Z)/18:1(8Z)/20:4(5Z,8Z,11Z,14Z)) (SMP0283612)

Organism: Mus musculus
Category: Metabolite Pathway / Metabolic
Propagated by homology from SMP0209288

Summary
Cardiolipin (CL) is an important component of the inner mitochondrial membrane where it constitutes about 20% of the total lipid composition. It is essential for the optimal function of numerous enzymes that are involved in mitochondrial energy metabolism (Wikipedia). Cardiolipin biosynthesis occurs mainly in the mitochondria, but there also exists an alternative synthesis route for CDP-diacylglycerol that takes place in the endoplasmic reticulum. This second route may supplement this pathway. All membrane-localized enzymes are coloured dark green in the image. First, dihydroxyacetone phosphate (or glycerone phosphate) from glycolysis is used by the cytosolic enzyme glycerol-3-phosphate dehydrogenase [NAD(+)] to synthesize sn-glycerol 3-phosphate. Second, the mitochondrial outer membrane enzyme glycerol-3-phosphate acyltransferase esterifies an acyl-group to the sn-1 position of sn-glycerol 3-phosphate to form 1-acyl-sn-glycerol 3-phosphate (lysophosphatidic acid or LPA). Third, the enzyme 1-acyl-sn-glycerol-3-phosphate acyltransferase converts LPA into phosphatidic acid (PA or 1,2-diacyl-sn-glycerol 3-phosphate) by esterifying an acyl-group to the sn-2 position of the glycerol backbone. PA is then transferred to the inner mitochondrial membrane to continue cardiolipin synthesis. Fourth, magnesium-dependent phosphatidate cytidylyltransferase catalyzes the conversion of PA into CDP-diacylglycerol. Fifth, CDP-diacylglycerol--glycerol-3-phosphate 3-phosphatidyltransferase synthesizes phosphatidylglycerophosphate (PGP). Sixth, phosphatidylglycerophosphatase and protein-tyrosine phosphatase dephosphorylates PGP to form phosphatidylglycerol (PG). Last, cardiolipin synthase catalyzes the synthesis of cardiolipin by transferring a phosphatidyl group from a second CDP-diacylglycerol to PG. It requires a divalent metal cation cofactor.

References
PMID 3027100, PMID 3755721, PMID 3015943, PMID 1721057, PMID 16682971, PMID 16141072